CH (cumbof/muODE): N-acetyl-D-galactosamine degradation
Organism: an organism or community that the file does not name
4 reactions and 4 genes.

1. N-Acetyl-D-glucosamine-6-phosphate amidohydrolase, EC 3.5.1.25
   H2O + N-Acetyl-D-glucosamine 6-phosphate => Acetate + D-Glucosamine phosphate  (cytosol)
   Genes: CP036523_1_1893
   KEGG R02059; MetaNetX MNXR95528

2. N-Acetyl-D-galactosamine 6-phosphate amidohydrolase, EC 3.5.1.25
   H2O + N-Acetyl-D-galactosamine 6-phosphate <=> Acetate + D-Galactosamine 6-phosphate  (cytosol)
   Genes: CP036523_1_1893
   KEGG R05168; MetaNetX MNXR109369

3. ATP:D-tagatose-6-phosphate 1-phosphotransferase, EC 2.7.1.11
   ATP + D-Tagatose 6-phosphate => H+ + ADP + D-Tagatose 1,6-biphosphate  (cytosol)
   Genes: CP036523_1_366
   KEGG R03236; MetaNetX MNXR102509

4. D-tagatose 1,6-bisphosphate D-glyceraldehyde-3-phosphate-lyase (glycerone-phosphate-forming), EC 4.1.2.40
   D-Tagatose 1,6-biphosphate <=> Glycerone-phosphate + Glyceraldehyde3-phosphate  (cytosol)
   Genes: CP036523_1_2068 or CP036523_1_375
   KEGG R01069; MetaNetX MNXR104798